A KEGG organism pathway
Organism: Amycolatopsis sp. EV170708-02-1 (Prokaryotes > Bacteria > Actinomycetota > Amycolatopsis)
Projected from a reference pathway through KEGG orthologs, so not all of it need apply to this organism.

[Reactions]
* L-Methionine => S-Adenosyl-L-methionine. Orthophosphate + Diphosphate + S-Adenosyl-L-methionine <=> ATP + L-Methionine + H2O (R00177, EC 2.5.1.6). Catalysed by S-adenosylmethionine synthetase: metK (MJQ72_03010).
* cis-beta-D-Glucosyl-2-hydroxycinnamate => cis-2-Hydroxycinnamate. cis-beta-D-Glucosyl-2-hydroxycinnamate + H2O <=> cis-2-Hydroxycinnamate + D-Glucose (R04998, EC 3.2.1.21). Catalysed by beta-glucosidase: MJQ72_00335, MJQ72_00340, MJQ72_22600, MJQ72_36860; beta-glucosidase: MJQ72_06485, MJQ72_06890, MJQ72_08980, MJQ72_13890, MJQ72_24740, MJQ72_41420.

The pathway described above: Biosynthesis of various plant secondary metabolites - Amycolatopsis sp. EV170708-02-1
KEGG pathway amye00999
Class: Metabolism > Biosynthesis of other secondary metabolites
